Pathway: Biosynthesis of cofactors - Draconibacterium orientale (part 1 of 2)
KEGG pathway dori01240
Organism: Draconibacterium orientale (Prokaryotes > Bacteria > Bacteroidota > Draconibacterium)
Projected from a reference pathway through KEGG orthologs, so not all of it need apply to this organism.
Class: Pathway map

## Heme biosynthesis, plants and bacteria, glutamate => heme (module M00121, complete in this genome)
1) L-Glutamate => L-Glutamyl-tRNA(Glu). tRNA(Glu) + L-Glutamate + ATP <=> L-Glutamyl-tRNA(Glu) + Diphosphate + AMP (R05578, EC 6.1.1.17). Catalysed by glutamyl-tRNA synthetase: FH5T_08750.
2) L-Glutamyl-tRNA(Glu) => (S)-4-Amino-5-oxopentanoate. L-Glutamyl-tRNA(Glu) + NADPH + H+ <=> (S)-4-Amino-5-oxopentanoate + tRNA(Glu) + NADP+ (R04109, EC 1.2.1.70). Catalysed by glutamyl-tRNA reductase: FH5T_12760.
3) (S)-4-Amino-5-oxopentanoate => 5-Aminolevulinate. 5-Aminolevulinate <=> (S)-4-Amino-5-oxopentanoate (R02272, EC 5.4.3.8). Catalysed by glutamate-1-semialdehyde 2,1-aminomutase: FH5T_01680, FH5T_12745.
4) 5-Aminolevulinate => Porphobilinogen. 2 5-Aminolevulinate <=> Porphobilinogen + 2 H2O (R00036, EC 4.2.1.24). Catalysed by porphobilinogen synthase: FH5T_12750.
5) Porphobilinogen => Hydroxymethylbilane. 4 Porphobilinogen + H2O <=> Hydroxymethylbilane + 4 Ammonia (R00084, EC 2.5.1.61). Catalysed by hydroxymethylbilane synthase: FH5T_12755.
6) Hydroxymethylbilane => Uroporphyrinogen III. Hydroxymethylbilane <=> Uroporphyrinogen III + H2O (R03165, EC 4.2.1.75). Catalysed by uroporphyrinogen-III synthase: FH5T_06510.
7) Uroporphyrinogen III => Coproporphyrinogen III. Uroporphyrinogen III <=> Coproporphyrinogen III + 4 CO2 (R03197, EC 4.1.1.37). Catalysed by uroporphyrinogen decarboxylase: FH5T_12740.
8) Coproporphyrinogen III => Protoporphyrinogen IX. Coproporphyrinogen III + 2 S-Adenosyl-L-methionine <=> Protoporphyrinogen IX + 2 CO2 + 2 L-Methionine + 2 5'-Deoxyadenosine (R06895, EC 1.3.98.3). Catalysed by oxygen-independent coproporphyrinogen III oxidase: FH5T_07940.
9) Protoporphyrinogen IX => Protoporphyrin. Protoporphyrinogen IX + 3 Oxygen <=> Protoporphyrin + 3 Hydrogen peroxide (R03222, EC 1.3.3.4). Catalysed by protoporphyrinogen/coproporphyrinogen III oxidase: FH5T_07935. Alternatively: Protoporphyrinogen IX + 3 Quinone <=> Protoporphyrin + 3 Hydroquinone (R09489, EC 1.3.5.3). Catalysed by menaquinone-dependent protoporphyrinogen oxidase: FH5T_04930.
10) Protoporphyrin => Heme. Protoporphyrin + Fe2+ <=> Heme + 2 H+ (R00310, EC 4.98.1.1). Catalysed by protoporphyrin/coproporphyrin ferrochelatase: FH5T_07930.

## Cobalamin biosynthesis, cobyrinate a,c-diamide => cobalamin (module M00122, complete in this genome)
1) Cob(II)yrinate a,c diamide => Adenosyl cobyrinate a,c diamide. 2 ATP + 2 Cob(II)yrinate a,c diamide + [Reduced NADPH---hemoprotein reductase] <=> 2 Triphosphate + 2 Adenosyl cobyrinate a,c diamide + [Oxidized NADPH---hemoprotein reductase] (R12184, EC 2.5.1.17). Catalysed by cob(I)alamin adenosyltransferase: FH5T_00460, FH5T_19690; cob(I)alamin adenosyltransferase: FH5T_07650, FH5T_14890.
2) Adenosyl cobyrinate a,c diamide => Adenosyl cobyrinate hexaamide. Adenosyl cobyrinate a,c diamide + 4 L-Glutamine + 4 ATP + 4 H2O <=> Adenosyl cobyrinate hexaamide + 4 L-Glutamate + 4 Orthophosphate + 4 ADP (R05225, EC 6.3.5.10). Catalysed by adenosylcobyric acid synthase: FH5T_00480.
3) Adenosyl cobyrinate hexaamide => Adenosyl cobinamide. ATP + Adenosyl cobyrinate hexaamide + (R)-1-Aminopropan-2-ol <=> ADP + Orthophosphate + Adenosyl cobinamide (R07302, EC 6.3.1.10). Catalysed by adenosylcobinamide-phosphate synthase: FH5T_00470.
4) Adenosyl cobinamide => Adenosyl cobinamide phosphate. Adenosyl cobinamide + ATP <=> Adenosyl cobinamide phosphate + ADP (R05221, EC 2.7.1.156). Catalysed by adenosylcobinamide kinase / adenosylcobinamide-phosphate guanylyltransferase: FH5T_13750. Alternatively: Adenosyl cobinamide + GTP <=> Adenosyl cobinamide phosphate + GDP (R06558, EC 2.7.1.156). Catalysed by adenosylcobinamide kinase / adenosylcobinamide-phosphate guanylyltransferase: FH5T_13750.
Alternative to steps 3-4: Adenosyl cobyrinate hexaamide => Adenosyl cobinamide phosphate. Adenosyl cobyrinate hexaamide + D-1-Aminopropan-2-ol O-phosphate + ATP <=> Adenosyl cobinamide phosphate + ADP + Orthophosphate (R06529, EC 6.3.1.10). Catalysed by adenosylcobinamide-phosphate synthase: FH5T_00470.
5) Adenosyl cobinamide phosphate => Adenosine-GDP-cobinamide. Adenosyl cobinamide phosphate + GTP <=> Adenosine-GDP-cobinamide + Diphosphate (R05222, EC 2.7.7.62). Catalysed by adenosylcobinamide kinase / adenosylcobinamide-phosphate guanylyltransferase: FH5T_13750.
6) New starting compound: Dimethylbenzimidazole => N1-(5-Phospho-alpha-D-ribosyl)-5,6-dimethylbenzimidazole. Nicotinate D-ribonucleotide + Dimethylbenzimidazole <=> Nicotinate + N1-(5-Phospho-alpha-D-ribosyl)-5,6-dimethylbenzimidazole + H+ (R04148, EC 2.4.2.21). Catalysed by nicotinate-nucleotide--dimethylbenzimidazole phosphoribosyltransferase: FH5T_00465, FH5T_13755.
7) N1-(5-Phospho-alpha-D-ribosyl)-5,6-dimethylbenzimidazole => alpha-Ribazole. N1-(5-Phospho-alpha-D-ribosyl)-5,6-dimethylbenzimidazole + H2O <=> alpha-Ribazole + Orthophosphate (R04594, EC 3.1.3.73). Catalysed by alpha-ribazole phosphatase: FH5T_13765.
8) Adenosine-GDP-cobinamide + alpha-Ribazole => Cobamide coenzyme. Cobamide coenzyme + GMP <=> Adenosine-GDP-cobinamide + alpha-Ribazole (R05223, EC 2.7.8.26). Catalysed by adenosylcobinamide-GDP ribazoletransferase: FH5T_13760.

## Tetrahydrofolate biosynthesis, GTP => THF (module M00126, complete in this genome)
1) GTP => Formamidopyrimidine nucleoside triphosphate. GTP + H2O <=> Formamidopyrimidine nucleoside triphosphate (R00428, EC 3.5.4.16). Catalysed by GTP cyclohydrolase IA: FH5T_01440, FH5T_16280.
2) Formamidopyrimidine nucleoside triphosphate => 2,5-Diaminopyrimidine nucleoside triphosphate. Formamidopyrimidine nucleoside triphosphate + H2O <=> 2,5-Diaminopyrimidine nucleoside triphosphate + Formate (R05046, EC 3.5.4.16). Catalysed by GTP cyclohydrolase IA: FH5T_01440, FH5T_16280.
3) 2,5-Diaminopyrimidine nucleoside triphosphate <=> 2,5-Diamino-6-(5'-triphosphoryl-3',4'-trihydroxy-2'-oxopentyl)-amino-4-oxopyrimidine (R05048, EC 3.5.4.16). Catalysed by GTP cyclohydrolase IA: FH5T_01440, FH5T_16280.
4) 2,5-Diamino-6-(5'-triphosphoryl-3',4'-trihydroxy-2'-oxopentyl)-amino-4-oxopyrimidine => 7,8-Dihydroneopterin 3'-triphosphate. 7,8-Dihydroneopterin 3'-triphosphate + H2O <=> 2,5-Diamino-6-(5'-triphosphoryl-3',4'-trihydroxy-2'-oxopentyl)-amino-4-oxopyrimidine (R04639, EC 3.5.4.16). Catalysed by GTP cyclohydrolase IA: FH5T_01440, FH5T_16280.
5) 7,8-Dihydroneopterin 3'-triphosphate => Dihydroneopterin phosphate. Reaction R04638. No gene is listed for this step.
6) Dihydroneopterin phosphate => 7,8-Dihydroneopterin. Reaction R04621. No gene is listed for this step.
Alternative to steps 5-6: 7,8-Dihydroneopterin 3'-triphosphate => 7,8-Dihydroneopterin. 7,8-Dihydroneopterin 3'-triphosphate + 3 H2O <=> 7,8-Dihydroneopterin + 3 Orthophosphate (R04620, EC 3.1.3.1). Catalysed by alkaline phosphatase: FH5T_11810.
7) 7,8-Dihydroneopterin => 6-(Hydroxymethyl)-7,8-dihydropterin. 7,8-Dihydroneopterin <=> Glycolaldehyde + 6-(Hydroxymethyl)-7,8-dihydropterin (R03504, EC 4.1.2.25). Catalysed by 7,8-dihydroneopterin aldolase/epimerase/oxygenase: FH5T_12000; dihydroneopterin aldolase / 2-amino-4-hydroxy-6-hydroxymethyldihydropteridine diphosphokinase: FH5T_11295.
8) 6-(Hydroxymethyl)-7,8-dihydropterin => 6-Hydroxymethyl-7,8-dihydropterin diphosphate. ATP + 6-(Hydroxymethyl)-7,8-dihydropterin <=> AMP + 6-Hydroxymethyl-7,8-dihydropterin diphosphate (R03503, EC 2.7.6.3). Catalysed by 2-amino-4-hydroxy-6-hydroxymethyldihydropteridine diphosphokinase: FH5T_08705; dihydroneopterin aldolase / 2-amino-4-hydroxy-6-hydroxymethyldihydropteridine diphosphokinase: FH5T_11295.
9) From the product of step 7: 6-(Hydroxymethyl)-7,8-dihydropterin => Dihydropteroate. 6-(Hydroxymethyl)-7,8-dihydropterin + 4-Aminobenzoate <=> Dihydropteroate + H2O (R03066, EC 2.5.1.15). Catalysed by dihydropteroate synthase: FH5T_21030.
10) From the product of step 8: 6-Hydroxymethyl-7,8-dihydropterin diphosphate => Dihydropteroate. 6-Hydroxymethyl-7,8-dihydropterin diphosphate + 4-Aminobenzoate <=> Diphosphate + Dihydropteroate (R03067, EC 2.5.1.15). Catalysed by dihydropteroate synthase: FH5T_21030.
11) Dihydropteroate => Dihydrofolate. ATP + Dihydropteroate + L-Glutamate <=> ADP + Orthophosphate + Dihydrofolate (R02237, EC 6.3.2.12, 6.3.2.17). Catalysed by dihydrofolate synthase / folylpolyglutamate synthase: FH5T_03150.
12) Dihydrofolate <=> Tetrahydrofolate. Tetrahydrofolate + NAD+ <=> Dihydrofolate + NADH + H+ (R00936, EC 1.5.1.3). Catalysed by dihydrofolate reductase: FH5T_04800. Alternatively: Tetrahydrofolate + NADP+ <=> Dihydrofolate + NADPH + H+ (R00939, EC 1.5.1.3). Catalysed by dihydrofolate reductase: FH5T_04800.

## De novo pyrimidine biosynthesis, glutamine (+ PRPP) => UMP (module M00051, complete in this genome)
1) L-Glutamine => Carbamoyl phosphate. 2 ATP + L-Glutamine + HCO3- + H2O <=> 2 ADP + Orthophosphate + L-Glutamate + Carbamoyl phosphate (R00575, EC 6.3.5.5). Catalysed by carbamoyl-phosphate synthase large subunit: FH5T_10090; carbamoyl-phosphate synthase small subunit: FH5T_10080.
2) Carbamoyl phosphate => N-Carbamoyl-L-aspartate. Carbamoyl phosphate + L-Aspartate <=> Orthophosphate + N-Carbamoyl-L-aspartate (R01397, EC 2.1.3.2). Catalysed by aspartate carbamoyltransferase catalytic subunit: FH5T_00025; aspartate carbamoyltransferase regulatory subunit: FH5T_00030.
3) N-Carbamoyl-L-aspartate => (S)-Dihydroorotate. (S)-Dihydroorotate + H2O <=> N-Carbamoyl-L-aspartate (R01993, EC 3.5.2.3). Catalysed by dihydroorotase: FH5T_11415.
4) (S)-Dihydroorotate => Orotate. (S)-Dihydroorotate + Fumarate <=> Orotate + Succinate (R01867, EC 1.3.98.1). Catalysed by dihydroorotate dehydrogenase (fumarate): FH5T_12270, FH5T_15380. Alternatively: (S)-Dihydroorotate + NAD+ <=> Orotate + H+ + NADH (R01869, EC 1.3.1.14). Catalysed by dihydroorotate dehydrogenase electron transfer subunit: FH5T_18920; dihydroorotate dehydrogenase (NAD+) catalytic subunit: FH5T_18925.
5) Orotate + 5-Phospho-alpha-D-ribose 1-diphosphate => Orotidine 5'-phosphate. Orotidine 5'-phosphate + Diphosphate <=> Orotate + 5-Phospho-alpha-D-ribose 1-diphosphate (R01870, EC 2.4.2.10). Catalysed by orotate phosphoribosyltransferase: FH5T_09685.
6) Orotidine 5'-phosphate => UMP. Orotidine 5'-phosphate <=> UMP + CO2 (R00965, EC 4.1.1.23). Catalysed by orotidine-5'-phosphate decarboxylase: FH5T_09465.

## Pyrimidine ribonucleotide biosynthesis, UMP => UDP/UTP,CDP/CTP (module M00052, complete in this genome)
1) UMP <=> UDP. ATP + UMP <=> ADP + UDP (R00158, EC 2.7.4.22). Catalysed by uridylate kinase: pyrH (FH5T_06765).
2) UDP <=> UTP. ATP + UDP <=> ADP + UTP (R00156, EC 2.7.4.6). Catalysed by nucleoside-diphosphate kinase: FH5T_20085.
3) UTP => CTP. ATP + UTP + Ammonia <=> ADP + Orthophosphate + CTP (R00571, EC 6.3.4.2). Catalysed by CTP synthase: FH5T_18945. Alternatively: ATP + UTP + L-Glutamine + H2O <=> ADP + Orthophosphate + CTP + L-Glutamate (R00573, EC 6.3.4.2). Catalysed by CTP synthase: FH5T_18945.
4) CTP <=> CDP. ATP + CDP <=> ADP + CTP (R00570, EC 2.7.4.6). Catalysed by nucleoside-diphosphate kinase: FH5T_20085.

## NAD biosynthesis, aspartate => quinolinate => NAD (module M00115, complete in this genome)
1) L-Aspartate => Iminoaspartate. L-Aspartate + Oxygen <=> Iminoaspartate + Hydrogen peroxide (R00481, EC 1.4.3.16). Catalysed by L-aspartate oxidase: FH5T_06155.
2) Iminoaspartate => Quinolinate. Quinolinate + 2 H2O + Orthophosphate <=> Iminoaspartate + Glycerone phosphate (R04292, EC 2.5.1.72). Catalysed by quinolinate synthase: FH5T_08430.
3) Quinolinate => Nicotinate D-ribonucleotide. Nicotinate D-ribonucleotide + Diphosphate + CO2 <=> Quinolinate + 5-Phospho-alpha-D-ribose 1-diphosphate (R03348, EC 2.4.2.19). Catalysed by nicotinate-nucleotide pyrophosphorylase (carboxylating): FH5T_06150.
4) Nicotinate D-ribonucleotide => Deamino-NAD+. ATP + Nicotinate D-ribonucleotide <=> Diphosphate + Deamino-NAD+ (R03005, EC 2.7.7.18). Catalysed by nicotinate-nucleotide adenylyltransferase: FH5T_09880.
5) Deamino-NAD+ => NAD+. ATP + Deamino-NAD+ + L-Glutamine + H2O <=> AMP + Diphosphate + NAD+ + L-Glutamate (R00257, EC 6.3.5.1). Catalysed by NAD+ synthase (glutamine-hydrolysing): FH5T_12460.

## Molybdenum cofactor biosynthesis, GTP => molybdenum cofactor (module M00880, complete in this genome)
1) GTP => (8S)-3',8-Cyclo-7,8-dihydroguanosine 5'-triphosphate. GTP + S-Adenosyl-L-methionine + Reduced acceptor <=> (8S)-3',8-Cyclo-7,8-dihydroguanosine 5'-triphosphate + 5'-Deoxyadenosine + L-Methionine + Acceptor (R09394, EC 4.1.99.22). Catalysed by GTP 3',8-cyclase: FH5T_16910, FH5T_21135.
2) (8S)-3',8-Cyclo-7,8-dihydroguanosine 5'-triphosphate => Precursor Z. (8S)-3',8-Cyclo-7,8-dihydroguanosine 5'-triphosphate + H2O <=> Precursor Z + Diphosphate (R11372, EC 4.6.1.17). Catalysed by cyclic pyranopterin monophosphate synthase: moaC (FH5T_16905).
3) Precursor Z => Molybdopterin. Precursor Z + 2 Thiocarboxy-[sulfur-carrier protein] <=> Molybdopterin + 2 Sulfur-carrier protein (R09395, EC 2.8.1.12). Catalysed by molybdopterin synthase catalytic subunit: FH5T_21145.
4) Molybdopterin => Adenylated molybdopterin. ATP + Molybdopterin <=> Diphosphate + Adenylated molybdopterin (R09726, EC 2.7.7.75). Catalysed by molybdopterin adenylyltransferase: FH5T_16900.
5) Adenylated molybdopterin => Molybdoenzyme molybdenum cofactor. Adenylated molybdopterin + Molybdate <=> Molybdoenzyme molybdenum cofactor + AMP + H2O (R09735, EC 2.10.1.1). Catalysed by molybdopterin molybdotransferase: FH5T_16915.

## Adenine ribonucleotide biosynthesis, IMP => ADP,ATP (module M00049, complete in this genome)
1) IMP => N6-(1,2-Dicarboxyethyl)-AMP. GTP + IMP + L-Aspartate <=> GDP + Orthophosphate + N6-(1,2-Dicarboxyethyl)-AMP (R01135, EC 6.3.4.4). Catalysed by adenylosuccinate synthase: FH5T_12085.
2) N6-(1,2-Dicarboxyethyl)-AMP => AMP. N6-(1,2-Dicarboxyethyl)-AMP <=> Fumarate + AMP (R01083, EC 4.3.2.2). Catalysed by adenylosuccinate lyase: FH5T_14460.
3) AMP => ADP. ATP + AMP <=> 2 ADP (R00127, EC 2.7.4.3). Catalysed by adenylate kinase: FH5T_10840.
4) ADP => ATP. ATP + NDP <=> ADP + Nucleoside triphosphate (R00331, EC 2.7.4.6). Catalysed by nucleoside-diphosphate kinase: FH5T_20085.

## Lipoic acid biosynthesis, plants and bacteria, octanoyl-ACP => dihydrolipoyl-E2/H (module M00881, complete in this genome)
1) Octanoyl-[acp] => [Lipoyl-carrier protein E2]-N6-octanoyl-L-lysine. Octanoyl-[acp] + Lipoyl-carrier protein E2 <=> [Lipoyl-carrier protein E2]-N6-octanoyl-L-lysine + Acyl-carrier protein (R12427, EC 2.3.1.181). Catalysed by lipoyl(octanoyl) transferase: FH5T_10325.
2) [Lipoyl-carrier protein E2]-N6-octanoyl-L-lysine => Enzyme N6-(dihydrolipoyl)lysine. [Lipoyl-carrier protein E2]-N6-octanoyl-L-lysine + [Fe-S] cluster scaffold protein carrying a [4Fe-4S]2+ cluster + 2 S-Adenosyl-L-methionine + 2 Reduced [2Fe-2S] ferredoxin + 8 H+ <=> Enzyme N6-(dihydrolipoyl)lysine + [Fe-S] cluster scaffold protein + 2 Hydrogen sulfide + 4 Fe2+ + 2 L-Methionine + 2 5'-Deoxyadenosine + 2 Oxidized [2Fe-2S] ferredoxin (R12423, EC 2.8.1.8). Catalysed by lipoyl synthase: FH5T_10330.
3) From the substrate of step 1: Octanoyl-[acp] => [Glycine cleavage system H]-N6-octanoyl-L-lysine. Octanoyl-[acp] + Glycine cleavage system H <=> [Glycine cleavage system H]-N6-octanoyl-L-lysine + Acyl-carrier protein (R12428, EC 2.3.1.181). Catalysed by lipoyl(octanoyl) transferase: FH5T_10325.
4) [Glycine cleavage system H]-N6-octanoyl-L-lysine => Dihydrolipoylprotein. [Glycine cleavage system H]-N6-octanoyl-L-lysine + [Fe-S] cluster scaffold protein carrying a [4Fe-4S]2+ cluster + 2 S-Adenosyl-L-methionine + 2 Reduced [2Fe-2S] ferredoxin + 8 H+ <=> Dihydrolipoylprotein + [Fe-S] cluster scaffold protein + 2 Hydrogen sulfide + 4 Fe2+ + 2 L-Methionine + 2 5'-Deoxyadenosine + 2 Oxidized [2Fe-2S] ferredoxin (R12424, EC 2.8.1.8). Catalysed by lipoyl synthase: FH5T_10330.

## Riboflavin biosynthesis, plants and bacteria, GTP => riboflavin/FMN/FAD (module M00125, partly present)
1) GTP => 2,5-Diamino-6-(5-phospho-D-ribosylamino)pyrimidin-4(3H)-one. GTP + 4 H2O <=> Formate + 2,5-Diamino-6-(5-phospho-D-ribosylamino)pyrimidin-4(3H)-one + 2 Orthophosphate (R00425, EC 3.5.4.25). Catalysed by 3,4-dihydroxy 2-butanone 4-phosphate synthase / GTP cyclohydrolase II: FH5T_16625.
2) 2,5-Diamino-6-(5-phospho-D-ribosylamino)pyrimidin-4(3H)-one => 5-Amino-6-(5'-phosphoribosylamino)uracil. 2,5-Diamino-6-(5-phospho-D-ribosylamino)pyrimidin-4(3H)-one + H2O <=> 5-Amino-6-(5'-phosphoribosylamino)uracil + Ammonia (R03459, EC 3.5.4.26). Catalysed by diaminohydroxyphosphoribosylaminopyrimidine deaminase / 5-amino-6-(5-phosphoribosylamino)uracil reductase: FH5T_11370.
3) 5-Amino-6-(5'-phosphoribosylamino)uracil => 5-Amino-6-(5'-phospho-D-ribitylamino)uracil. 5-Amino-6-(5'-phospho-D-ribitylamino)uracil + NADP+ <=> 5-Amino-6-(5'-phosphoribosylamino)uracil + NADPH + H+ (R03458, EC 1.1.1.193). Catalysed by diaminohydroxyphosphoribosylaminopyrimidine deaminase / 5-amino-6-(5-phosphoribosylamino)uracil reductase: FH5T_11370.
4) 5-Amino-6-(5'-phospho-D-ribitylamino)uracil => 5-Amino-6-(1-D-ribitylamino)uracil. Reaction R07280. No gene is listed for this step.
5) New starting compound: D-Ribulose 5-phosphate => L-3,4-Dihydroxybutan-2-one 4-phosphate. D-Ribulose 5-phosphate <=> L-3,4-Dihydroxybutan-2-one 4-phosphate + Formate (R07281, EC 4.1.99.12). Catalysed by 3,4-dihydroxy 2-butanone 4-phosphate synthase / GTP cyclohydrolase II: FH5T_16625.
6) 5-Amino-6-(1-D-ribitylamino)uracil + L-3,4-Dihydroxybutan-2-one 4-phosphate => 6,7-Dimethyl-8-(D-ribityl)lumazine. 5-Amino-6-(1-D-ribitylamino)uracil + L-3,4-Dihydroxybutan-2-one 4-phosphate <=> 6,7-Dimethyl-8-(D-ribityl)lumazine + 2 H2O + Orthophosphate (R04457, EC 2.5.1.78). Catalysed by 6,7-dimethyl-8-ribityllumazine synthase: FH5T_20110.
7) 6,7-Dimethyl-8-(D-ribityl)lumazine => Riboflavin. 2 6,7-Dimethyl-8-(D-ribityl)lumazine <=> Riboflavin + 5-Amino-6-(1-D-ribitylamino)uracil (R00066, EC 2.5.1.9). Catalysed by riboflavin synthase: FH5T_08690.
8) Riboflavin => FMN. ATP + Riboflavin <=> ADP + FMN (R00549, EC 2.7.1.26). Catalysed by riboflavin kinase / FMN adenylyltransferase: FH5T_11385.
9) FMN => FAD. ATP + FMN <=> Diphosphate + FAD (R00161, EC 2.7.7.2). Catalysed by riboflavin kinase / FMN adenylyltransferase: FH5T_11385.

## Heme biosynthesis, bacteria, glutamyl-tRNA => coproporphyrin III => heme (module M00926, partly present)
1) L-Glutamyl-tRNA(Glu) => (S)-4-Amino-5-oxopentanoate. Reaction R04109 (FH5T_12760), as in step 2 of module M00121.
2) (S)-4-Amino-5-oxopentanoate => 5-Aminolevulinate. Reaction R02272 (FH5T_01680, FH5T_12745), as in step 3 of module M00121.
3) 5-Aminolevulinate => Porphobilinogen. Reaction R00036 (FH5T_12750), as in step 4 of module M00121.
4) Porphobilinogen => Hydroxymethylbilane. Reaction R00084 (FH5T_12755), as in step 5 of module M00121.
5) Hydroxymethylbilane => Uroporphyrinogen III. Reaction R03165 (FH5T_06510), as in step 6 of module M00121.
6) Uroporphyrinogen III => Coproporphyrinogen III. Reaction R03197 (FH5T_12740), as in step 7 of module M00121.
7) Coproporphyrinogen III => Coproporphyrin III. Coproporphyrinogen III + 3 Oxygen <=> Coproporphyrin III + 3 Hydrogen peroxide (R04178, EC 1.3.3.15). Catalysed by protoporphyrinogen/coproporphyrinogen III oxidase: FH5T_07935.
8) Coproporphyrin III => Fe-coproporphyrin III. Fe-coproporphyrin III + 2 H+ <=> Coproporphyrin III + Fe2+ (R11329, EC 4.99.1.9). Catalysed by protoporphyrin/coproporphyrin ferrochelatase: FH5T_07930.
9) Fe-coproporphyrin III => Heme. Reaction R11522. No gene is listed for this step.

## Siroheme biosynthesis, glutamyl-tRNA => siroheme (module M00846, partly present)
1) L-Glutamyl-tRNA(Glu) => (S)-4-Amino-5-oxopentanoate. Reaction R04109 (FH5T_12760), as in step 2 of module M00121.
